CoA synthesis in Lactobacillus paracasei subsp. paracasei 8700:2
Subsystem of AGORA 1.03 Lactobacillus paracasei subsp. paracasei 8700:2, a genome-scale metabolic model of Lactobacillus paracasei subsp. paracasei 8700:2. It holds 8 reactions and 6 genes.

- apoprotein + CoA → acyl carrier protein + H+ + adenosine 3,5-bismonophosphate(4-) in the cytosol. acyl-carrier protein synthase (EC 2.7.8.7), encoded by 537973.8.peg.1062.
- 2-Dehydropantoate + H+ + NADPH ⇌ NADP+ + (R)-Pantoate in the cytosol. 2 dehydropantoate 2 reductase, encoded by 537973.8.peg.64.
- ATP + (R)-Pantothenate → D-4-Phosphopantothenate + ADP + H+ in the cytosol. Pantothenate Kinase (EC 2.7.1.33), encoded by 537973.8.peg.1791.
- D-4-Phosphopantothenate + ATP + L-cysteine → N-((R)-4-Phosphopantothenoyl)-L-cysteine + AMP + H+ + Diphosphate in the cytosol. Phosphopantothenate-Cysteine Ligase (EC 6.3.2, 6.3.2.5), encoded by 537973.8.peg.661.
- N-((R)-4-Phosphopantothenoyl)-L-cysteine + H+ → CO2 + Pantetheine 4-phosphate in the cytosol. Phosphopantothenoylcysteine Decarboxylase (EC 4.1.1.36), encoded by 537973.8.peg.661.
- ATP + H+ + Pantetheine 4-phosphate → Dephospho-CoA + Diphosphate in the cytosol. Phosphopantetheine Adenylyltransferase (Ec 2.7.7.3), encoded by 537973.8.peg.187.
- ATP + Dephospho-CoA → ADP + CoA + H+ in the cytosol. Dephospho Coenzyme A Kinase (EC 2.7.1.24), encoded by 537973.8.peg.738.
- D-4-Phosphopantothenate + CTP + L-cysteine → N-((R)-4-Phosphopantothenoyl)-L-cysteine + CMP + H+ + Diphosphate in the cytosol. (R)-4-Phosphopantothenate:L-Cysteine Ligase Ec:6.3.2.5, encoded by 537973.8.peg.661.

Genes: 537973.8.peg.1062, 537973.8.peg.738, 537973.8.peg.64, 537973.8.peg.1791, 537973.8.peg.661, 537973.8.peg.187